Glycerophospholipid metabolism in Yarrowia lipolytica
Subsystem of v4.1.2 (Halion1/dFBA-Y.lipo), a genome-scale metabolic model of Yarrowia lipolytica. It holds 46 reactions and 30 genes.

1. CDP-diacylglycerol synthase (y000258), EC 2.7.7.41
   CTP + H+ + phosphatidate <-> diphosphate + CDP-diacylglycerol  (mitochondrial membrane)
   Genes: YALI0E14443g
   Note: Reaction included due to bidirectional BLAST with S. cerevisiae gene, collapsed lipid metabolism

2. cardiolipin synthase (y000251), EC 2.7.8.-
   CDP-diacylglycerol + phosphatidylglycerol -> H+ + CMP + cardiolipin  (mitochondrial membrane)
   Genes: YALI0F23837g
   Note: Reaction included due to bidirectional BLAST with S. cerevisiae gene, collapsed lipid metabolism

3. CL phospholipase (y102584), EC 3.5.1.-
   H2O + cardiolipin -> H+ + monolysocardiolipin + fatty acid  (mitochondrial membrane)
   Genes: YALI0D17842g
   Evidence: PMID 22345606
   Note: Reaction included due to bidirectional BLAST with S. cerevisiae gene, collapsed lipid metabolism

4. MLCL:PC acyltransferase (y102620), EC 2.3.1.23
   phosphatidylcholine + monolysocardiolipin <-> cardiolipin + 1-acylglycerophosphocholine  (mitochondrial membrane)
   Genes: YALI0C14036g
   Evidence: PMID 22345606
   Note: Reaction included due to bidirectional BLAST with S. cerevisiae gene, collapsed lipid metabolism

5. phosphatidylglycerolphosphate synthase (y000860), EC 2.7.8.5
   glycerol 3-phosphate + CDP-diacylglycerol -> H+ + CMP + 3-(3-sn-phosphatidyl)-sn-glycerol 1-phosphate  (mitochondrial membrane)
   Genes: YALI0E14102g
   Note: Reaction included due to bidirectional BLAST with S. cerevisiae gene, collapsed lipid metabolism

6. PGP phosphatase (y102542), EC 3.1.3.27
   H2O + 3-(3-sn-phosphatidyl)-sn-glycerol 1-phosphate -> phosphate + phosphatidylglycerol  (mitochondrial membrane)
   Genes: YALI0A14157g
   Evidence: PMID 22345606
   Note: Reaction included due to bidirectional BLAST with S. cerevisiae gene, collapsed lipid metabolism

7. PG phospholipase C (y103098), EC 3.1.4.-
   H2O + phosphatidylglycerol -> H+ + glycerol 3-phosphate + diglyceride  (mitochondrial membrane)
   Genes: YALI0F08217g
   Evidence: PMID 22345606
   Note: Reaction included due to bidirectional BLAST with S. cerevisiae gene, collapsed lipid metabolism

8. choline/ethanolaminephosphotransferase (y000275), EC 2.7.8.1
   CDP-ethanolamine + diglyceride -> H+ + CMP + phosphatidylethanolamine  (endoplasmic reticulum membrane)
   Genes: YALI0C10989g
   Note: Reaction included due to bidirectional BLAST with S. cerevisiae gene, collapsed lipid metabolism

9. phosphatidylethanolamine methyltransferase (y000859), EC 2.1.1.17
   S-adenosyl-L-methionine + phosphatidylethanolamine -> H+ + S-adenosyl-L-homocysteine + phosphatidyl-N-methylethanolamine  (endoplasmic reticulum membrane)
   Genes: YALI0E06061g or YALI0E12441g
   Note: Reaction included due to bidirectional BLAST with S. cerevisiae gene, collapsed lipid metabolism

10. phospholipid methyltransferase (y000901), EC 2.1.1.71
   S-adenosyl-L-methionine + phosphatidyl-N-methylethanolamine -> H+ + S-adenosyl-L-homocysteine + phosphatidyl-N,N-dimethylethanolamine  (endoplasmic reticulum membrane)
   Genes: YALI0E12441g
   Note: Reaction included due to bidirectional BLAST with S. cerevisiae gene, collapsed lipid metabolism

11. phospholipid methyltransferase (y000900), EC 2.1.1.71
   S-adenosyl-L-methionine + phosphatidyl-N,N-dimethylethanolamine -> H+ + S-adenosyl-L-homocysteine + phosphatidylcholine  (endoplasmic reticulum membrane)
   Genes: YALI0E12441g
   Note: Reaction included due to bidirectional BLAST with S. cerevisiae gene, collapsed lipid metabolism

12. PC phospholipase B (y103022), EC 3.1.1.5
   H2O + phosphatidylcholine -> H+ + 1-acylglycerophosphocholine + fatty acid  (endoplasmic reticulum membrane)
   Genes: YALI0B11044g
   Evidence: PMID 22345606
   Note: Reaction included due to bidirectional BLAST with S. cerevisiae gene, collapsed lipid metabolism

13. LPC phospholipase B (y103030), EC 3.1.1.5
   H2O + 1-acylglycerophosphocholine -> H+ + sn-glycero-3-phosphocholine + fatty acid  (endoplasmic reticulum membrane)
   Genes: YALI0B11044g
   Evidence: PMID 22345606
   Note: Reaction included due to bidirectional BLAST with S. cerevisiae gene, collapsed lipid metabolism

14. cholinephosphotransferase (y000277), EC 2.7.8.2
   CDP-choline + diglyceride -> H+ + CMP + phosphatidylcholine  (endoplasmic reticulum membrane)
   Genes: YALI0C10989g
   Note: Reaction included due to bidirectional BLAST with S. cerevisiae gene, collapsed lipid metabolism

15. ethanolamine kinase (y000368), EC 2.7.1.32, 2.7.1.82
   ATP + ethanolamine -> ADP + H+ + O-phosphoethanolamine  (cytoplasm)
   Genes: YALI0E16907g
   Evidence: PMID 9506987
   Note: Reaction included due to orthology with S. cerevisiae gene, added by getModelFromHomology

16. phosphoethanolamine cytidyltransferase (y000885), EC 2.7.7.14
   CTP + H+ + O-phosphoethanolamine -> CDP-ethanolamine + diphosphate  (cytoplasm)
   Genes: YALI0C06303g
   Note: Reaction included due to orthology with S. cerevisiae gene, added by getModelFromHomology

17. glycerol-3-phosphate dehydrogenase (NAD) (y000491), EC 1.1.1.8
   dihydroxyacetone phosphate + H+ + NADH -> glycerol 3-phosphate + NAD  (cytoplasm)
   Genes: YALI0B02948g
   Evidence: PMID 8196651
   Note: Reaction included due to orthology and bidirectional BLAST with S. cerevisiae gene, added by getModelFromHomology

18. glycerol-3-phosphate/dihydroxyacetone phosphate acyltransferase (y000493), EC 2.3.1.42
   dihydroxyacetone phosphate + acyl-CoA -> CoA + acylglycerone phosphate  (endoplasmic reticulum membrane)
   Genes: YALI0C00209g
   Note: Reaction included due to bidirectional BLAST with S. cerevisiae gene, collapsed lipid metabolism

19. glycerol-3-phosphate/dihydroxyacetone phosphate acyltransferase (y000494), EC 2.3.1.42
   dihydroxyacetone phosphate + acyl-CoA -> CoA + acylglycerone phosphate  (lipid particle)
   Genes: YALI0C00209g
   Note: Reaction included due to bidirectional BLAST with S. cerevisiae gene, collapsed lipid metabolism

20. acyldihydroxyacetonephosphate reductase (y200009)
   H+ + NADPH + acylglycerone phosphate <-> NADP(+) + 1-acyl-sn-glycerol 3-phosphate  (lipid particle)
   Note: Reaction curated by previous model reconstruction (iNL895, iYL619_PCP, etc.)

21. glycerol-3-phosphate/dihydroxyacetone phosphate acyltransferase (y000495), EC 2.3.1.15
   glycerol 3-phosphate + acyl-CoA -> CoA + 1-acyl-sn-glycerol 3-phosphate  (endoplasmic reticulum membrane)
   Genes: YALI0C00209g
   Note: Reaction included due to bidirectional BLAST with S. cerevisiae gene, collapsed lipid metabolism

22. glycerophosphodiester phosphodiesterase (glycerophosphocholine) (y000497), EC 3.1.4.46
   H2O + sn-glycero-3-phosphocholine -> choline + glycerol 3-phosphate + H+  (cytoplasm)
   Genes: YALI0E32791g
   Evidence: PMID 16141200
   Note: Reaction included due to orthology with S. cerevisiae gene, added by getModelFromHomology

23. choline kinase (y000273), EC 2.7.1.32
   ATP + choline -> ADP + choline phosphate + H+  (cytoplasm)
   Genes: YALI0E16907g
   Evidence: PMID 10329685
   Note: Reaction included due to orthology with S. cerevisiae gene, added by getModelFromHomology

24. choline phosphate cytididyltransferase (y000274), EC 2.7.7.15
   choline phosphate + CTP + H+ -> CDP-choline + diphosphate  (cytoplasm)
   Genes: YALI0D18271g
   Note: Reaction included due to orthology and bidirectional BLAST with S. cerevisiae gene, added by getModelFromHomology

25. phosphatidylserine decarboxylase (y000877), EC 4.1.1.65
   H+ + phosphatidyl-L-serine -> CO2 + phosphatidylethanolamine  (mitochondrial membrane)
   Genes: YALI0D21604g
   Note: Reaction included due to bidirectional BLAST with S. cerevisiae gene, collapsed lipid metabolism

26. phosphatidylserine decarboxylase (y000878), EC 4.1.1.65
   H+ + phosphatidyl-L-serine -> CO2 + phosphatidylethanolamine  (Golgi membrane)
   Genes: YALI0D03480g
   Note: Reaction included due to bidirectional BLAST with S. cerevisiae gene, collapsed lipid metabolism

27. phosphatidylserine decarboxylase (y000879), EC 4.1.1.65
   H+ + phosphatidyl-L-serine -> CO2 + phosphatidylethanolamine  (vacuolar membrane)
   Genes: YALI0D03480g
   Note: Reaction included due to bidirectional BLAST with S. cerevisiae gene, collapsed lipid metabolism

28. phospholipase D (y000899)
   H2O + phosphatidylcholine -> choline + H+ + phosphatidate  (cell envelope)
   Genes: YALI0E18898g
   Note: Reaction included due to bidirectional BLAST with S. cerevisiae gene, collapsed lipid metabolism

29. DAG kinase (y102512), EC 2.7.1.174
   CTP + diglyceride -> H+ + CDP + phosphatidate  (endoplasmic reticulum membrane)
   Genes: YALI0F19052g
   Evidence: PMID 22345606
   Note: Reaction included due to bidirectional BLAST with S. cerevisiae gene, collapsed lipid metabolism

30. CDP-diacylglycerol synthase (y000257), EC 2.7.7.41
   H+ + CTP + phosphatidate <-> diphosphate + CDP-diacylglycerol  (endoplasmic reticulum membrane)
   Genes: YALI0E14443g
   Note: Reaction included due to bidirectional BLAST with S. cerevisiae gene, collapsed lipid metabolism

31. phosphatidylinositol synthase (y000875), EC 2.7.8.11
   myo-inositol + CDP-diacylglycerol -> H+ + CMP + 1-phosphatidyl-1D-myo-inositol  (endoplasmic reticulum membrane)
   Genes: YALI0F20328g
   Note: Reaction included due to bidirectional BLAST with S. cerevisiae gene, collapsed lipid metabolism

32. PS synthase (y000880), EC 2.7.8.8
   L-serine + CDP-diacylglycerol -> H+ + CMP + phosphatidyl-L-serine  (endoplasmic reticulum membrane)
   Genes: YALI0D08514g
   Note: Reaction included due to bidirectional BLAST with S. cerevisiae gene, collapsed lipid metabolism

33. PC phospholipase B (y103034), EC 3.1.1.5
   H2O + phosphatidylcholine -> H+ + 1-acylglycerophosphocholine + fatty acid  (cell envelope)
   Genes: YALI0E16060g or YALI0D08206g or YALI0B01771g or YALI0E22462g
   Evidence: PMID 22345606
   Note: Reaction included due to bidirectional BLAST with S. cerevisiae gene, collapsed lipid metabolism

34. LPC phospholipase B (y103042), EC 3.1.1.5
   H2O + 1-acylglycerophosphocholine -> H+ + sn-glycero-3-phosphocholine + fatty acid  (cell envelope)
   Genes: YALI0E16060g or YALI0D08206g or YALI0B01771g or YALI0E22462g
   Evidence: PMID 22345606
   Note: Reaction included due to bidirectional BLAST with S. cerevisiae gene, collapsed lipid metabolism

35. PE phospholipase B (y103046), EC 3.1.1.5
   H2O + phosphatidylethanolamine -> H+ + fatty acid + 1-acylglycerophosphoethanolamine  (cell envelope)
   Genes: YALI0E16060g or YALI0D08206g or YALI0B01771g or YALI0E22462g
   Evidence: PMID 22345606
   Note: Reaction included due to bidirectional BLAST with S. cerevisiae gene, collapsed lipid metabolism

36. LPE phospholipase B (y103054), EC 3.1.1.5
   H2O + 1-acylglycerophosphoethanolamine -> H+ + sn-glycero-3-phosphoethanolamine + fatty acid  (cell envelope)
   Genes: YALI0E16060g or YALI0D08206g or YALI0B01771g or YALI0E22462g
   Evidence: PMID 22345606
   Note: Reaction included due to bidirectional BLAST with S. cerevisiae gene, collapsed lipid metabolism

37. PS phospholipase B (y103058), EC 3.1.1.5
   H2O + phosphatidyl-L-serine -> H+ + fatty acid + 1-acylglycerophosphoserine  (cell envelope)
   Genes: YALI0E16060g or YALI0D08206g or YALI0B01771g or YALI0E22462g
   Evidence: PMID 22345606
   Note: Reaction included due to bidirectional BLAST with S. cerevisiae gene, collapsed lipid metabolism

38. LPS phospholipase B (y103066), EC 3.1.1.5
   H2O + 1-acylglycerophosphoserine -> H+ + sn-glycero-3-phosphoserine + fatty acid  (cell envelope)
   Genes: YALI0E16060g or YALI0D08206g or YALI0B01771g or YALI0E22462g
   Evidence: PMID 22345606
   Note: Reaction included due to bidirectional BLAST with S. cerevisiae gene, collapsed lipid metabolism

39. PI phospholipase B (y103070), EC 3.1.1.5
   H2O + 1-phosphatidyl-1D-myo-inositol -> H+ + fatty acid + 1-acylglycerophosphoinositol  (cell envelope)
   Genes: YALI0E16060g or YALI0D08206g or YALI0B01771g or YALI0E22462g
   Evidence: PMID 22345606
   Note: Reaction included due to bidirectional BLAST with S. cerevisiae gene, collapsed lipid metabolism

40. LPI phospholipase B (y103078), EC 3.1.1.5
   H2O + 1-acylglycerophosphoinositol -> H+ + 1-(sn-glycero-3-phospho)-1D-myo-inositol + fatty acid  (cell envelope)
   Genes: YALI0E16060g or YALI0D08206g or YALI0B01771g or YALI0E22462g
   Evidence: PMID 22345606
   Note: Reaction included due to bidirectional BLAST with S. cerevisiae gene, collapsed lipid metabolism

41. DGPP phosphatase (y103224), EC 3.1.3.4, 3.1.3.81
   H2O + 1,2-diacylglycerol 3-diphosphate -> phosphate + H+ + phosphatidate  (vacuolar membrane)
   Genes: YALI0B14531g
   Evidence: PMID 22345606
   Note: Reaction included due to bidirectional BLAST with S. cerevisiae gene, collapsed lipid metabolism

42. lysoPA phosphatase, vacuolar membrane (y103244), EC 3.1.3.4, 3.1.3.81
   H2O + 1-acyl-sn-glycerol 3-phosphate -> phosphate + 1-monoglyceride  (vacuolar membrane)
   Genes: YALI0B14531g
   Evidence: PMID 22345606
   Note: Reaction included due to bidirectional BLAST with S. cerevisiae gene, collapsed lipid metabolism

43. PC phospholipase A2, lipid particle (y103316), EC 3.1.1.3
   H2O + phosphatidylcholine -> H+ + fatty acid + 1-acylglycerophosphocholine  (lipid particle)
   Genes: YALI0F10010g
   Evidence: PMID 22345606
   Note: Reaction included due to bidirectional BLAST with S. cerevisiae gene, collapsed lipid metabolism

44. PE phospholipase A2, lipid particle (y103324), EC 3.1.1.3
   H2O + phosphatidylethanolamine -> H+ + fatty acid + 1-acylglycerophosphoethanolamine  (lipid particle)
   Genes: YALI0F10010g
   Evidence: PMID 22345606
   Note: Reaction included due to bidirectional BLAST with S. cerevisiae gene, collapsed lipid metabolism

45. glycerol-3-phosphate dehydrogenase (fad) (y000490), EC 1.1.5.3
   FAD + glycerol 3-phosphate -> dihydroxyacetone phosphate + FADH2  (mitochondrion)
   Genes: YALI0B13970g
   Note: Reaction included due to orthology and bidirectional BLAST with S. cerevisiae gene, added by getModelFromHomology

46. glycerol-3-phosphate dehydrogenase (NAD) (y000492), EC 1.1.1.8
   dihydroxyacetone phosphate + H+ + NADH -> glycerol 3-phosphate + NAD  (mitochondrion)
   Genes: YALI0B02948g
   Note: Reaction included due to orthology and bidirectional BLAST with S. cerevisiae gene, added by getModelFromHomology

Genes: YALI0F23837g, YALI0E14443g, YALI0E16907g, YALI0D18271g, YALI0C10989g, YALI0B13970g, YALI0B02948g, YALI0C00209g, YALI0E32791g, YALI0E06061g, YALI0E12441g, YALI0E14102g, YALI0F20328g, YALI0D21604g, YALI0D03480g, YALI0D08514g, YALI0C06303g, YALI0E18898g, YALI0F19052g, YALI0A14157g, YALI0D17842g, YALI0C14036g, YALI0B11044g, YALI0E16060g, YALI0D08206g, YALI0B01771g, YALI0E22462g, YALI0F08217g, YALI0B14531g, YALI0F10010g